One subsystem of filtered-Reactions.tbl (DriesClose/Validation-PaRMMoSaHN), a genome-scale metabolic model of an organism or community that the file does not name: 19 reactions and 5 genes.

1. Succinyl-CoA:L-homoserine O-succinyltransferase, EC 2.3.1.46
   Succinyl-CoA + L-Homoserine → CoA + O-Succinyl-L-homoserine  (cytosol)
   Genes: MAHDIM_11170

2. O-Succinyl-L-homoserine succinate-lyase (adding cysteine), EC 2.5.1.48
   H+ + Cystathionine + Succinate ⇌ L-Cysteine + O-Succinyl-L-homoserine  (cytosol)
   Genes: MAHDIM_00730 or MAHDIM_04655 or MAHDIM_11165

3. L-Cysteine hydrogen-sulfide-lyase (deaminating; pyruvate-forming), EC 4.4.1.1, 4.2.1.15
   H2O + L-Cysteine → H+ + Pyruvate + NH3 + H2S  (cytosol)
   Genes: MAHDIM_00730 or MAHDIM_04655 or MAHDIM_11165

4. L-Cystine L-Cysteine-lyase (deaminating), EC 4.4.1.1, 4.2.1.15
   H2O + L-Cystine ⇌ Pyruvate + NH3 + Thiocysteine  (cytosol)
   Genes: MAHDIM_00730 or MAHDIM_04655 or MAHDIM_11165

5. O4-succinyl-L-homoserine:hydrogen sulfide S-(3-amino-3-carboxypropyl)transferase, EC 2.5.1.48
   H2S + O-Succinyl-L-homoserine ⇌ Homocysteine + Succinate  (cytosol)
   Genes: MAHDIM_00730 or MAHDIM_04655 or MAHDIM_11165

6. O4-succinyl-L-homoserine:L-selenocysteine Se-(3-amino-3-carboxypropyl)transferase, EC 2.5.1.48
   Selenocysteine + O-Succinylhomoserine ⇌ H+ + Succinate + Selenocystathionine  (cytosol)
   Genes: MAHDIM_00730 or MAHDIM_04655 or MAHDIM_11165

7. O-Succinyl-L-homoserine succinate-lyase (adding cysteine), EC 2.5.1.48
   L-Cysteine + O-Succinyl-L-homoserine ⇌ H+ + Succinate + (2R)-2-azaniumyl-4-{[(2R)-2-azaniumyl-2-carboxylatoethyl]sulfanyl}butanoate  (cytosol)
   Genes: MAHDIM_00730 or MAHDIM_04655 or MAHDIM_11165

8. L-cystathionine L-homocysteine-lyase (deaminating; pyruvate-forming), EC 4.4.1.13, 4.4.1.6, 4.4.1.8
   H2O + (2R)-2-azaniumyl-4-{[(2R)-2-azaniumyl-2-carboxylatoethyl]sulfanyl}butanoate → Pyruvate + NH3 + Homocysteine  (cytosol)
   Genes: MAHDIM_00730 or MAHDIM_04655

9. 5-Methyltetrahydropteroyltri-L-glutamate:L-homocysteine S-methyltransferase, EC 2.1.1.14
   Homocysteine + 5-Methyltetrahydropteroyltri-L-glutamate → L-Methionine + Tetrahydropteroyltri-L-glutamate  (cytosol)
   Genes: MAHDIM_07165

10. 5-methyltetrahydropteroyltri-L-glutamate:L-selenohomocysteine Se-methyltransferase, EC 2.1.1.14
   5-Methyltetrahydropteroyltri-L-glutamate + Selenohomocysteine ⇌ Tetrahydropteroyltri-L-glutamate + Selenomethionine  (cytosol)
   Genes: MAHDIM_07165

11. Selenocystathionine L-homocysteine-lyase (deaminating), EC 4.4.1.13, 4.4.1.6, 4.4.1.8
   H2O + Selenocystathionine → Pyruvate + NH3 + Selenohomocysteine  (cytosol)
   Genes: MAHDIM_00730 or MAHDIM_04655

12. O-Acetylhomoserine succinate-lyase (adding cysteine), EC 2.5.1.48
   Selenocysteine + O-Acetylhomoserine ⇌ H+ + Acetate + Selenocystathionine  (cytosol)
   Genes: MAHDIM_00730 or MAHDIM_04655 or MAHDIM_11165

13. O-Acetyl-L-homoserine succinate-lyase (adding cysteine), EC 2.5.1.48
   O-Acetyl-L-homoserine + L-Cysteine ⇌ H+ + Acetate + Cystathionine  (cytosol)
   Genes: MAHDIM_00730 or MAHDIM_04655 or MAHDIM_11165

14. Cystathionine L-homocysteine-lyase (deaminating), EC 4.4.1.13, 4.4.1.6, 4.4.1.8
   H2O + Cystathionine → Pyruvate + NH3 + Homocysteine  (cytosol)
   Genes: MAHDIM_00730 or MAHDIM_04655

15. O-phosphorylhomoserine:selenocysteine Se-(3-amino-3-carboxypropyl)transferase, EC 2.5.1.48
   Selenocysteine + O-Phosphorylhomoserine ⇌ Phosphate + H+ + Selenocystathionine  (cytosol)
   Genes: MAHDIM_00730 or MAHDIM_04655 or MAHDIM_11165

16. O-succinylhomoserine lyase (methanethiol), EC 2.5.1.48
   MTTL + O-Succinyl-L-homoserine → H+ + L-Methionine + Succinate  (cytosol)
   Genes: MAHDIM_00730 or MAHDIM_04655 or MAHDIM_11165

17. S-Alkyl-L-cysteine alkylthiol-lyase (deaminating), EC 4.4.1.13, 4.4.1.6, 4.4.1.8
   H2O + H+ + S-Alkyl-L-cysteine → Pyruvate + NH3 + Alkyl thiol  (cytosol)
   Genes: MAHDIM_00730 or MAHDIM_04655

18. RS-CH2-CH(NH3+)COO- thiol-lyase (deaminating), EC 4.4.1.13, 4.4.1.6, 4.4.1.8
   H2O + H+ + S-Aryl-L-cysteine → Pyruvate + NH3 + RSH  (cytosol)
   Genes: MAHDIM_00730 or MAHDIM_04655

19. O-phosphorylhomoserine:selenocysteine Se-(3-amino-3-carboxypropyl)transferase, EC 2.5.1.48
   O-Phospho-L-homoserine + Selenocysteine → Phosphate + Selenocystathionine  (cytosol)
   Genes: MAHDIM_00730 or MAHDIM_04655 or MAHDIM_11165

Genes: MAHDIM_00730, MAHDIM_04655, MAHDIM_11165, MAHDIM_11170, MAHDIM_07165

Subsystem: L-methionine biosynthesis I